# Microbial metabolism in diverse environments - Peredibacter starrii (part 1 of 2)
KEGG pathway psti01120
Organism: Peredibacter starrii (Prokaryotes > Bacteria > Bdellovibrionota > Peredibacter)
Genes are placed on KEGG's reference pathway by orthology. The organism may not use every step.
Class: Pathway map

Pentose phosphate pathway, non-oxidative phase, fructose-6P => ribose-5P (module M00007, complete in this genome)
1) D-Fructose 6-phosphate + D-Glyceraldehyde 3-phosphate <=> D-Erythrose 4-phosphate + D-Xylulose 5-phosphate (R01067, EC 2.2.1.1). Catalysed by transketolase: SOO65_11270.
2) D-Erythrose 4-phosphate + D-Fructose 6-phosphate <=> Sedoheptulose 7-phosphate + D-Glyceraldehyde 3-phosphate. Sedoheptulose 7-phosphate + D-Glyceraldehyde 3-phosphate <=> D-Erythrose 4-phosphate + D-Fructose 6-phosphate (R08575, EC 2.2.1.2). Catalysed by transaldolase: fsa (SOO65_11860).
3) Sedoheptulose 7-phosphate + D-Glyceraldehyde 3-phosphate <=> D-Ribose 5-phosphate + D-Xylulose 5-phosphate (R01641, EC 2.2.1.1). Catalysed by transketolase: SOO65_11270.
4) D-Xylulose 5-phosphate <=> D-Ribulose 5-phosphate. D-Ribulose 5-phosphate <=> D-Xylulose 5-phosphate (R01529, EC 5.1.3.1). Catalysed by ribulose-phosphate 3-epimerase: rpe (SOO65_01245).
5) D-Ribulose 5-phosphate <=> D-Ribose 5-phosphate. D-Ribose 5-phosphate <=> D-Ribulose 5-phosphate (R01056, EC 5.3.1.6). Catalysed by ribose 5-phosphate isomerase B: rpiB (SOO65_04250).

CAM (Crassulacean acid metabolism), dark (module M00168, complete in this genome)
1) Phosphoenolpyruvate + CO2 <=> Oxaloacetate. Orthophosphate + Oxaloacetate <=> H2O + Phosphoenolpyruvate + CO2 (R00345, EC 4.1.1.31). Catalysed by phosphoenolpyruvate carboxylase: SOO65_01650.
2) Oxaloacetate <=> (S)-Malate. (S)-Malate + NAD+ <=> Oxaloacetate + NADH + H+ (R00342, EC 1.1.1.37). Catalysed by malate dehydrogenase: SOO65_06500.

CAM (Crassulacean acid metabolism), light (module M00169, complete in this genome)
1) (S)-Malate <=> Pyruvate + CO2. (S)-Malate + NADP+ <=> Pyruvate + CO2 + NADPH + H+ (R00216, EC 1.1.1.40). Catalysed by malate dehydrogenase (oxaloacetate-decarboxylating)(NADP+): SOO65_18910.
2) Pyruvate <=> Phosphoenolpyruvate. ATP + Pyruvate + Orthophosphate <=> AMP + Phosphoenolpyruvate + Diphosphate (R00206, EC 2.7.9.1). Catalysed by pyruvate, orthophosphate dikinase: ppdK (SOO65_19810).

Reductive citrate cycle (Arnon-Buchanan cycle) (module M00173, partly present)
1) Acetyl-CoA <=> Pyruvate. Reaction R01196 or R10866. No gene is listed for this step.
2) Pyruvate <=> Phosphoenolpyruvate. ATP + Pyruvate + H2O <=> AMP + Phosphoenolpyruvate + Orthophosphate (R00199, EC 2.7.9.2). Catalysed by pyruvate, water dikinase: SOO65_02915, SOO65_20025, SOO65_20065. Alternatively: Reaction R00206 (ppdK), as in step 2 of module M00169.
3) Phosphoenolpyruvate <=> Oxaloacetate. Reaction R00345 (SOO65_01650), as in step 1 of module M00168.
4) Oxaloacetate <=> (S)-Malate. Reaction R00342 (SOO65_06500), as in step 2 of module M00168.
5) (S)-Malate <=> Fumarate. (S)-Malate <=> Fumarate + H2O (R01082, EC 4.2.1.2). Catalysed by fumarate hydratase subunit alpha: SOO65_10200; fumarate hydratase subunit beta: SOO65_10195; fumarate hydratase, class II: fumC (SOO65_19330).
6) Fumarate <=> Succinate. Quinone + Succinate <=> Hydroquinone + Fumarate (R02164, EC 1.3.5.1). Catalysed by succinate dehydrogenase flavoprotein subunit: SOO65_06740; succinate dehydrogenase iron-sulfur subunit: SOO65_06735; succinate dehydrogenase cytochrome b subunit: SOO65_06745.
7) Succinate <=> Succinyl-CoA. ATP + Succinate + CoA <=> ADP + Orthophosphate + Succinyl-CoA (R00405, EC 6.2.1.5). Catalysed by succinyl-CoA synthetase alpha subunit: sucD (SOO65_05840); succinyl-CoA synthetase beta subunit: sucC (SOO65_05835).
8) Succinyl-CoA <=> 2-Oxoglutarate. Reaction R01197. No gene is listed for this step.
9) 2-Oxoglutarate <=> Isocitrate. Isocitrate + NADP+ <=> 2-Oxoglutarate + CO2 + NADPH + H+ (R00267, EC 1.1.1.42). Catalysed by isocitrate dehydrogenase: SOO65_15880.
10) Isocitrate <=> cis-Aconitate. Isocitrate <=> cis-Aconitate + H2O (R01900, EC 4.2.1.3). Catalysed by aconitate hydratase A / 2-methylisocitrate dehydratase: acnA (SOO65_11580).
11) cis-Aconitate <=> Citrate. Citrate <=> cis-Aconitate + H2O (R01325, EC 4.2.1.3). Catalysed by aconitate hydratase A / 2-methylisocitrate dehydratase: acnA.
12) Citrate <=> (3S)-Citryl-CoA. Reaction R01322. No gene is listed for this step.
13) (3S)-Citryl-CoA <=> Oxaloacetate + Acetyl-CoA. Reaction R00354. No gene is listed for this step.

Reductive pentose phosphate cycle (Calvin cycle) (module M00165, partly present)
1) CO2 + D-Ribulose 1,5-bisphosphate <=> 3-Phospho-D-glycerate. Reaction R00024. No gene is listed for this step.
2) 3-Phospho-D-glycerate <=> 3-Phospho-D-glyceroyl phosphate. ATP + 3-Phospho-D-glycerate <=> ADP + 3-Phospho-D-glyceroyl phosphate (R01512, EC 2.7.2.3). Catalysed by phosphoglycerate kinase: SOO65_19510.
3) 3-Phospho-D-glyceroyl phosphate <=> D-Glyceraldehyde 3-phosphate. D-Glyceraldehyde 3-phosphate + Orthophosphate + NAD+ <=> 3-Phospho-D-glyceroyl phosphate + NADH + H+ (R01061, EC 1.2.1.12). Catalysed by glyceraldehyde 3-phosphate dehydrogenase (phosphorylating): gap (SOO65_19505).
4) D-Glyceraldehyde 3-phosphate <=> Glycerone phosphate (R01015, EC 5.3.1.1). Catalysed by triosephosphate isomerase (TIM): tpiA (SOO65_19515).
5) D-Glyceraldehyde 3-phosphate + Glycerone phosphate <=> D-Fructose 1,6-bisphosphate. D-Fructose 1,6-bisphosphate <=> Glycerone phosphate + D-Glyceraldehyde 3-phosphate (R01068, EC 4.1.2.13). Catalysed by fructose-bisphosphate aldolase, class II: fbaA (SOO65_13395).
6) D-Fructose 1,6-bisphosphate <=> D-Fructose 6-phosphate. Reaction R00762. No gene is listed for this step.
7) D-Fructose 6-phosphate + D-Glyceraldehyde 3-phosphate <=> D-Erythrose 4-phosphate + D-Xylulose 5-phosphate. Reaction R01067 (SOO65_11270), as in step 1 of module M00007.
8) D-Erythrose 4-phosphate + Glycerone phosphate <=> Sedoheptulose 1,7-bisphosphate. Sedoheptulose 1,7-bisphosphate <=> Glycerone phosphate + D-Erythrose 4-phosphate (R01829, EC 4.1.2.13). Catalysed by fructose-bisphosphate aldolase, class II: fbaA.
9) From the product of step 7: D-Erythrose 4-phosphate + D-Fructose 6-phosphate <=> Sedoheptulose 7-phosphate + D-Glyceraldehyde 3-phosphate. Reaction R08575 (fsa), as in step 2 of module M00007.
10) From the product of step 8: Sedoheptulose 1,7-bisphosphate <=> Sedoheptulose 7-phosphate. Reaction R01845. No gene is listed for this step.
11) Sedoheptulose 7-phosphate + D-Glyceraldehyde 3-phosphate <=> D-Ribose 5-phosphate + D-Xylulose 5-phosphate. Reaction R01641 (SOO65_11270), as in step 3 of module M00007.
12) D-Ribose 5-phosphate <=> D-Ribulose 5-phosphate. Reaction R01056 (rpiB), as in step 5 of module M00007.
13) From the product of step 11: D-Xylulose 5-phosphate <=> D-Ribulose 5-phosphate. Reaction R01529 (rpe), as in step 4 of module M00007.
14) D-Ribulose 5-phosphate <=> D-Ribulose 1,5-bisphosphate. Reaction R01523. No gene is listed for this step.

Dicarboxylate-hydroxybutyrate cycle (module M00374, partly present)
1) Acetyl-CoA <=> Pyruvate. Reaction R01196. No gene is listed for this step.
2) Pyruvate <=> Phosphoenolpyruvate. Reaction R00199 (SOO65_02915, SOO65_20025, SOO65_20065), as in step 2 of module M00173.
3) Phosphoenolpyruvate <=> Oxaloacetate. Reaction R00345 (SOO65_01650), as in step 1 of module M00168.
4) Oxaloacetate <=> (S)-Malate. Reaction R00342 (SOO65_06500), as in step 2 of module M00168.
5) (S)-Malate <=> Fumarate. Reaction R01082 (SOO65_10200, SOO65_10195, fumC), as in step 5 of module M00173.
6) Fumarate <=> Succinate. Reaction R02164 (SOO65_06740, SOO65_06735, SOO65_06745), as in step 6 of module M00173.
7) Succinate <=> Succinyl-CoA. Reaction R00405 (sucD, sucC), as in step 7 of module M00173.
8) Succinyl-CoA <=> Succinate semialdehyde. Reaction R09280. No gene is listed for this step.
9) Succinate semialdehyde <=> 4-Hydroxybutanoic acid. Reaction R09281. No gene is listed for this step.
10) 4-Hydroxybutanoic acid <=> 4-Hydroxybutyryl-CoA. Reaction R09279. No gene is listed for this step.
11) 4-Hydroxybutyryl-CoA <=> Crotonoyl-CoA. Reaction R10782. No gene is listed for this step.
12) Crotonoyl-CoA <=> (S)-3-Hydroxybutanoyl-CoA. (S)-3-Hydroxybutanoyl-CoA <=> Crotonoyl-CoA + H2O (R03026, EC 4.2.1.17). Catalysed by enoyl-CoA hydratase: SOO65_06020; 3-hydroxyacyl-CoA dehydrogenase / enoyl-CoA hydratase / 3-hydroxybutyryl-CoA epimerase: SOO65_13185; 3-hydroxyacyl-CoA dehydrogenase / enoyl-CoA hydratase / 3-hydroxybutyryl-CoA epimerase / enoyl-CoA isomerase: fadB (SOO65_10275).
13) (S)-3-Hydroxybutanoyl-CoA <=> Acetoacetyl-CoA. (S)-3-Hydroxybutanoyl-CoA + NAD+ <=> Acetoacetyl-CoA + NADH + H+ (R01975, EC 1.1.1.35). Catalysed by 3-hydroxyacyl-CoA dehydrogenase / enoyl-CoA hydratase / 3-hydroxybutyryl-CoA epimerase: SOO65_13185; 3-hydroxyacyl-CoA dehydrogenase / enoyl-CoA hydratase / 3-hydroxybutyryl-CoA epimerase / enoyl-CoA isomerase: fadB.
14) Acetoacetyl-CoA <=> Acetyl-CoA. 2 Acetyl-CoA <=> CoA + Acetoacetyl-CoA (R00238, EC 2.3.1.16, 2.3.1.9). Catalysed by acetyl-CoA C-acetyltransferase: SOO65_10105, SOO65_17460; acetyl-CoA acyltransferase: fadA (SOO65_10270), SOO65_13190.

Phenylacetate degradation, phenylaxetate => acetyl-CoA/succinyl-CoA (module M00878, partly present)
1) Phenylacetic acid <=> Phenylacetyl-CoA. Reaction R02539. No gene is listed for this step.
2) Phenylacetyl-CoA <=> 2-(1,2-Epoxy-1,2-dihydrophenyl)acetyl-CoA. Phenylacetyl-CoA + Oxygen + NADPH + H+ <=> 2-(1,2-Epoxy-1,2-dihydrophenyl)acetyl-CoA + H2O + NADP+ (R09838, EC 1.14.13.149). Catalysed by ring-1,2-phenylacetyl-CoA epoxidase subunit PaaA: SOO65_06005.
3) 2-(1,2-Epoxy-1,2-dihydrophenyl)acetyl-CoA <=> 2-Oxepin-2(3H)-ylideneacetyl-CoA (R09837, EC 5.3.3.18). Catalysed by 2-(1,2-epoxy-1,2-dihydrophenyl)acetyl-CoA isomerase: SOO65_06010.
4) 2-Oxepin-2(3H)-ylideneacetyl-CoA <=> 3-Oxo-5,6-dehydrosuberyl-CoA semialdehyde. 2-Oxepin-2(3H)-ylideneacetyl-CoA + H2O <=> 3-Oxo-5,6-dehydrosuberyl-CoA semialdehyde (R09836, EC 3.3.2.12). Catalysed by oxepin-CoA hydrolase / 3-oxo-5,6-dehydrosuberyl-CoA semialdehyde dehydrogenase: paaZ (SOO65_04030).
5) 3-Oxo-5,6-dehydrosuberyl-CoA semialdehyde <=> 3-Oxo-5,6-dehydrosuberyl-CoA. 3-Oxo-5,6-dehydrosuberyl-CoA semialdehyde + NADP+ + H2O <=> 3-Oxo-5,6-dehydrosuberyl-CoA + NADPH + H+ (R09820, EC 1.2.1.91). Catalysed by oxepin-CoA hydrolase / 3-oxo-5,6-dehydrosuberyl-CoA semialdehyde dehydrogenase: paaZ.
6) 3-Oxo-5,6-dehydrosuberyl-CoA <=> 5-Carboxy-2-pentenoyl-CoA. 3-Oxo-5,6-dehydrosuberyl-CoA + CoA <=> 5-Carboxy-2-pentenoyl-CoA + Acetyl-CoA (R09839, EC 2.3.1.223). Catalysed by 2-(1,2-epoxy-1,2-dihydrophenyl)acetyl-CoA isomerase: SOO65_06010.
7) 5-Carboxy-2-pentenoyl-CoA <=> (3S)-3-Hydroxyadipyl-CoA. 5-Carboxy-2-pentenoyl-CoA + H2O <=> (3S)-3-Hydroxyadipyl-CoA (R06942, EC 4.2.1.17). Catalysed by enoyl-CoA hydratase: SOO65_06020; 3-hydroxyacyl-CoA dehydrogenase / enoyl-CoA hydratase / 3-hydroxybutyryl-CoA epimerase: SOO65_13185; 3-hydroxyacyl-CoA dehydrogenase / enoyl-CoA hydratase / 3-hydroxybutyryl-CoA epimerase / enoyl-CoA isomerase: fadB.
8) (3S)-3-Hydroxyadipyl-CoA <=> 3-Oxoadipyl-CoA. (3S)-3-Hydroxyadipyl-CoA + NAD+ <=> 3-Oxoadipyl-CoA + NADH + H+ (R06941, EC 1.1.1.157, 1.1.1.35). Catalysed by 3-hydroxybutyryl-CoA dehydrogenase: SOO65_06000, SOO65_17495; 3-hydroxyacyl-CoA dehydrogenase / enoyl-CoA hydratase / 3-hydroxybutyryl-CoA epimerase: SOO65_13185; 3-hydroxyacyl-CoA dehydrogenase / enoyl-CoA hydratase / 3-hydroxybutyryl-CoA epimerase / enoyl-CoA isomerase: fadB.
9) 3-Oxoadipyl-CoA <=> Succinyl-CoA. Succinyl-CoA + Acetyl-CoA <=> CoA + 3-Oxoadipyl-CoA (R00829, EC 2.3.1.16). Catalysed by acetyl-CoA acyltransferase: fadA, SOO65_13190.

Pentose phosphate pathway (Pentose phosphate cycle) (module M00004, partly present)
1) beta-D-Glucose 6-phosphate <=> D-Glucono-1,5-lactone 6-phosphate. Reaction R02736 or R10907. No gene is listed for this step.
2) D-Glucono-1,5-lactone 6-phosphate <=> 6-Phospho-D-gluconate. Reaction R02035. No gene is listed for this step.
3) 6-Phospho-D-gluconate <=> D-Ribulose 5-phosphate. Reaction R01528 or R10221. No gene is listed for this step.
4) D-Ribulose 5-phosphate <=> D-Xylulose 5-phosphate. Reaction R01529 (rpe), as in step 4 of module M00007.
5) From the product of step 3: D-Ribulose 5-phosphate <=> D-Ribose 5-phosphate. Reaction R01056 (rpiB), as in step 5 of module M00007.
6) D-Ribose 5-phosphate + D-Xylulose 5-phosphate <=> Sedoheptulose 7-phosphate + D-Glyceraldehyde 3-phosphate. Reaction R01641 (SOO65_11270), as in step 3 of module M00007.
7) Sedoheptulose 7-phosphate + D-Glyceraldehyde 3-phosphate <=> D-Erythrose 4-phosphate + D-Fructose 6-phosphate. Reaction R08575 (fsa), as in step 2 of module M00007.
8) D-Erythrose 4-phosphate + D-Xylulose 5-phosphate <=> D-Fructose 6-phosphate + D-Glyceraldehyde 3-phosphate. Reaction R01067 (SOO65_11270), as in step 1 of module M00007.
9) D-Fructose 6-phosphate <=> alpha-D-Glucose 6-phosphate. alpha-D-Glucose 6-phosphate <=> D-Fructose 6-phosphate (R13199, EC 5.3.1.9). Catalysed by glucose-6-phosphate isomerase: SOO65_17400.
10) alpha-D-Glucose 6-phosphate <=> beta-D-Glucose 6-phosphate (R02739, EC 5.3.1.9). Catalysed by glucose-6-phosphate isomerase: SOO65_17400.

Formaldehyde assimilation, serine pathway (module M00346, partly present)
1) Glycine <=> L-Serine. 5,10-Methylenetetrahydrofolate + Glycine + H2O <=> Tetrahydrofolate + L-Serine (R00945, EC 2.1.2.1). Catalysed by glycine hydroxymethyltransferase: glyA (SOO65_05075).
2) L-Serine <=> Hydroxypyruvate. Reaction R00588. No gene is listed for this step.
3) Hydroxypyruvate <=> D-Glycerate. Reaction R01388. No gene is listed for this step.
4) D-Glycerate <=> 2-Phospho-D-glycerate. D-Glycerate + ATP <=> 2-Phospho-D-glycerate + ADP (R08572, EC 2.7.1.165). Catalysed by glycerate 2-kinase: SOO65_07855.
5) 2-Phospho-D-glycerate <=> Phosphoenolpyruvate. 2-Phospho-D-glycerate <=> Phosphoenolpyruvate + H2O (R00658, EC 4.2.1.11). Catalysed by enolase 1/2/3: eno (SOO65_06215).
6) Phosphoenolpyruvate <=> Oxaloacetate. Reaction R00345 (SOO65_01650), as in step 1 of module M00168.
7) Oxaloacetate <=> (S)-Malate. Reaction R00342 (SOO65_06500), as in step 2 of module M00168.
8) (S)-Malate <=> L-Malyl-CoA. Reaction R01256. No gene is listed for this step.
9) L-Malyl-CoA <=> Glyoxylate. Reaction R00473. No gene is listed for this step.
10) Glyoxylate <=> Glycine. Reaction R00588. No gene is listed for this step.

Further reactions
* Acetyl-CoA <=> Malonyl-CoA. ATP + Acetyl-CoA + HCO3- <=> ADP + Orthophosphate + Malonyl-CoA (R00742, EC 6.4.1.2). Catalysed by acetyl-CoA carboxylase, biotin carboxylase subunit: SOO65_00455, accC (SOO65_02170); acetyl-CoA carboxylase carboxyl transferase subunit alpha: SOO65_18950; acetyl-CoA carboxylase carboxyl transferase subunit beta: accD (SOO65_13700); acetyl-CoA carboxylase biotin carboxyl carrier protein: accB (SOO65_02165).
* 3-Hydroxypropionyl-CoA <=> Propenoyl-CoA. 3-Hydroxypropionyl-CoA <=> Propenoyl-CoA + H2O (R03045, EC 4.2.1.17). Catalysed by enoyl-CoA hydratase: SOO65_06020; 3-hydroxyacyl-CoA dehydrogenase / enoyl-CoA hydratase / 3-hydroxybutyryl-CoA epimerase: SOO65_13185; 3-hydroxyacyl-CoA dehydrogenase / enoyl-CoA hydratase / 3-hydroxybutyryl-CoA epimerase / enoyl-CoA isomerase: fadB.
* (S)-Methylmalonyl-CoA <=> (R)-Methylmalonyl-CoA. (R)-Methylmalonyl-CoA <=> (S)-Methylmalonyl-CoA (R02765, EC 5.1.99.1). Catalysed by methylmalonyl-CoA/ethylmalonyl-CoA epimerase: mce (SOO65_05585).
* (R)-Methylmalonyl-CoA <=> Succinyl-CoA (R00833, EC 5.4.99.2). Catalysed by methylmalonyl-CoA mutase: scpA (SOO65_14875), SOO65_14880.
* 4-Hydroxy-2-oxopentanoate <=> Pyruvate + Acetaldehyde. Acetaldehyde + Pyruvate <=> 4-Hydroxy-2-oxopentanoate (R00750, EC 4.1.3.39). Catalysed by 4-hydroxy 2-oxovalerate aldolase: SOO65_03580.
* (2S)-Ethylmalonyl-CoA <=> (2R)-Ethylmalonyl-CoA (R09979, EC 5.1.99.1). Catalysed by methylmalonyl-CoA/ethylmalonyl-CoA epimerase: mce.
* Oxaloacetate + Acetyl-CoA <=> Citrate. Citrate + CoA <=> Acetyl-CoA + H2O + Oxaloacetate (R00351, EC 2.3.3.1). Catalysed by citrate synthase: SOO65_14645.
* Isocitrate <=> Oxalosuccinate. Isocitrate + NADP+ <=> Oxalosuccinate + NADPH + H+ (R01899, EC 1.1.1.42). Catalysed by isocitrate dehydrogenase: SOO65_15880.
* Oxalosuccinate <=> 2-Oxoglutarate. Oxalosuccinate <=> 2-Oxoglutarate + CO2 (R00268, EC 1.1.1.42). Catalysed by isocitrate dehydrogenase: SOO65_15880.
* 2-Oxoglutarate <=> L-Glutamate. L-Glutamate + NADP+ + H2O <=> 2-Oxoglutarate + Ammonia + NADPH + H+ (R00248, EC 1.4.1.3). Catalysed by glutamate dehydrogenase (NAD(P)+): SOO65_20145.
* Acetate <=> Acetyl-CoA. ATP + Acetate + CoA <=> AMP + Diphosphate + Acetyl-CoA (R00235, EC 6.2.1.1). Catalysed by acetyl-CoA synthetase: SOO65_12500, acs (SOO65_17535).
* 10-Formyltetrahydrofolate <=> 5,10-Methenyltetrahydrofolate. 5,10-Methenyltetrahydrofolate + H2O <=> 10-Formyltetrahydrofolate + H+ (R01655, EC 3.5.4.9). Catalysed by methylenetetrahydrofolate dehydrogenase (NADP+) / methenyltetrahydrofolate cyclohydrolase: SOO65_00800.
* 5,10-Methenyltetrahydrofolate <=> 5,10-Methylenetetrahydrofolate. 5,10-Methylenetetrahydrofolate + NADP+ <=> 5,10-Methenyltetrahydrofolate + NADPH (R01220, EC 1.5.1.5). Catalysed by methylenetetrahydrofolate dehydrogenase (NADP+) / methenyltetrahydrofolate cyclohydrolase: SOO65_00800.
* 5,10-Methylenetetrahydrofolate <=> 5-Methyltetrahydrofolate. 5-Methyltetrahydrofolate + NAD+ <=> 5,10-Methylenetetrahydrofolate + NADH + H+ (R07168, EC 1.5.1.54). Catalysed by methylenetetrahydrofolate reductase (NADH): metF (SOO65_03425).
* (2R)-3-Sulfolactate <=> 3-Sulfopyruvate. (2R)-3-Sulfolactate + NAD+ <=> 3-Sulfopyruvate + NADH + H+ (R07136, EC 1.1.1.37). Catalysed by malate dehydrogenase: SOO65_06500.
* L-Aspartate <=> 4-Phospho-L-aspartate. ATP + L-Aspartate <=> ADP + 4-Phospho-L-aspartate (R00480, EC 2.7.2.4). Catalysed by aspartate kinase: lysC (SOO65_12045).
* 4-Phospho-L-aspartate <=> L-Aspartate 4-semialdehyde. L-Aspartate 4-semialdehyde + Orthophosphate + NADP+ <=> 4-Phospho-L-aspartate + NADPH + H+ (R02291, EC 1.2.1.11). Catalysed by aspartate-semialdehyde dehydrogenase: asd (SOO65_12040).
* 3-Oxopropanoate <=> Acetyl-CoA. 3-Oxopropanoate + CoA + NAD+ <=> Acetyl-CoA + CO2 + NADH + H+ (R00705, EC 1.2.1.18, 1.2.1.27). Catalysed by malonate-semialdehyde dehydrogenase (acetylating) / methylmalonate-semialdehyde dehydrogenase: SOO65_09000.
* 3-Oxopropanoate <=> Acetyl-CoA. 3-Oxopropanoate + CoA + NADP+ <=> Acetyl-CoA + CO2 + NADPH + H+ (R00706, EC 1.2.1.18). Catalysed by malonate-semialdehyde dehydrogenase (acetylating) / methylmalonate-semialdehyde dehydrogenase: SOO65_09000.
* D-Fructose 6-phosphate <=> D-Fructose 1,6-bisphosphate. ATP + D-Fructose 6-phosphate <=> ADP + D-Fructose 1,6-bisphosphate (R00756, EC 2.7.1.11). Catalysed by 6-phosphofructokinase 1: pfkA (SOO65_20100).
* Oxaloacetate <=> Phosphoenolpyruvate. ATP + Oxaloacetate <=> ADP + Phosphoenolpyruvate + CO2 (R00341, EC 4.1.1.49). Catalysed by phosphoenolpyruvate carboxykinase (ATP): SOO65_08065.
* 3-(Methylthio)propanoyl-CoA <=> 3-(Methylthio)acryloyl-CoA. 3-(Methylthio)propanoyl-CoA + Acceptor <=> 3-(Methylthio)acryloyl-CoA + Reduced acceptor (R11130, EC 1.3.99.41). Catalysed by 3-(methylsulfanyl)propanoyl-CoA dehydrogenase: SOO65_04215.
* Nitrite <=> Ammonia. Ammonia + 2 H2O + 6 Ferricytochrome c <=> Nitrite + 6 Ferrocytochrome c + 6 H+ (R05712, EC 1.7.2.2). Catalysed by nitrite reductase (cytochrome c-552): SOO65_12900.
* (Z)-But-2-ene-1,2,3-tricarboxylate <=> (2S,3R)-3-Hydroxybutane-1,2,3-tricarboxylate. (2S,3R)-3-Hydroxybutane-1,2,3-tricarboxylate <=> (Z)-But-2-ene-1,2,3-tricarboxylate + H2O (R04425, EC 4.2.1.99). Catalysed by aconitate hydratase A / 2-methylisocitrate dehydratase: acnA.
* Acetaldehyde <=> Acetate. Acetaldehyde + NAD+ + H2O <=> Acetate + NADH + H+ (R00710, EC 1.2.1.3). Catalysed by aldehyde dehydrogenase (NAD+): SOO65_04665.
* (S)-Malate <=> Glyoxylate. (S)-Malate + CoA <=> Acetyl-CoA + H2O + Glyoxylate (R00472, EC 2.3.3.9). Catalysed by malate synthase: SOO65_15810.
